A KEGG organism pathway
Organism: Yersinia pestis Angola (Prokaryotes > Bacteria > Enterobacteria > Yersinia)
Genes are placed on KEGG's reference pathway by orthology. The organism may not use every step.

[Reaction sequence 1 (genes listed for only part of it)]
Step 1: Palmitoyl-CoA => trans-Hexadec-2-enoyl-CoA. Reaction R01279. No gene is listed for this step.
Step 2: trans-Hexadec-2-enoyl-CoA <=> (S)-3-Hydroxyhexadecanoyl-CoA. (S)-3-Hydroxyhexadecanoyl-CoA <=> trans-Hexadec-2-enoyl-CoA + H2O (R04738, EC 4.2.1.17). Catalysed by 3-hydroxyacyl-CoA dehydrogenase / enoyl-CoA hydratase / 3-hydroxybutyryl-CoA epimerase: fadJ (YpAngola_A0382); 3-hydroxyacyl-CoA dehydrogenase / enoyl-CoA hydratase / 3-hydroxybutyryl-CoA epimerase / enoyl-CoA isomerase: fadB (YpAngola_A1912).
Step 3: (S)-3-Hydroxyhexadecanoyl-CoA <=> 3-Oxopalmitoyl-CoA. (S)-3-Hydroxyhexadecanoyl-CoA + NAD+ <=> 3-Oxopalmitoyl-CoA + NADH + H+ (R04737, EC 1.1.1.35). Catalysed by 3-hydroxyacyl-CoA dehydrogenase / enoyl-CoA hydratase / 3-hydroxybutyryl-CoA epimerase: fadJ; 3-hydroxyacyl-CoA dehydrogenase / enoyl-CoA hydratase / 3-hydroxybutyryl-CoA epimerase / enoyl-CoA isomerase: fadB.
Step 4: 3-Oxopalmitoyl-CoA <=> Tetradecanoyl-CoA + Acetyl-CoA. Tetradecanoyl-CoA + Acetyl-CoA <=> CoA + 3-Oxopalmitoyl-CoA (R03991, EC 2.3.1.16). Catalysed by acetyl-CoA acyltransferase: fadI (YpAngola_A0383), fadA (YpAngola_A1911).
Step 5: Tetradecanoyl-CoA => trans-Tetradec-2-enoyl-CoA. Reaction R03990. No gene is listed for this step.
Step 6: trans-Tetradec-2-enoyl-CoA <=> (S)-3-Hydroxytetradecanoyl-CoA. (S)-3-Hydroxytetradecanoyl-CoA <=> trans-Tetradec-2-enoyl-CoA + H2O (R04740, EC 4.2.1.17). Catalysed by 3-hydroxyacyl-CoA dehydrogenase / enoyl-CoA hydratase / 3-hydroxybutyryl-CoA epimerase: fadJ; 3-hydroxyacyl-CoA dehydrogenase / enoyl-CoA hydratase / 3-hydroxybutyryl-CoA epimerase / enoyl-CoA isomerase: fadB.
Step 7: (S)-3-Hydroxytetradecanoyl-CoA <=> 3-Oxotetradecanoyl-CoA. (S)-3-Hydroxytetradecanoyl-CoA + NAD+ <=> 3-Oxotetradecanoyl-CoA + NADH (R04739, EC 1.1.1.35). Catalysed by 3-hydroxyacyl-CoA dehydrogenase / enoyl-CoA hydratase / 3-hydroxybutyryl-CoA epimerase: fadJ; 3-hydroxyacyl-CoA dehydrogenase / enoyl-CoA hydratase / 3-hydroxybutyryl-CoA epimerase / enoyl-CoA isomerase: fadB.
Step 8: 3-Oxotetradecanoyl-CoA <=> Lauroyl-CoA + Acetyl-CoA. Lauroyl-CoA + Acetyl-CoA <=> CoA + 3-Oxotetradecanoyl-CoA (R03858, EC 2.3.1.16). Catalysed by acetyl-CoA acyltransferase: fadI, fadA.
Step 9: Lauroyl-CoA => 2-trans-Dodecenoyl-CoA. Reaction R03857. No gene is listed for this step.
Step 10: 2-trans-Dodecenoyl-CoA <=> (S)-3-Hydroxydodecanoyl-CoA. (S)-3-Hydroxydodecanoyl-CoA <=> 2-trans-Dodecenoyl-CoA + H2O (R04170, EC 4.2.1.17). Catalysed by 3-hydroxyacyl-CoA dehydrogenase / enoyl-CoA hydratase / 3-hydroxybutyryl-CoA epimerase: fadJ; 3-hydroxyacyl-CoA dehydrogenase / enoyl-CoA hydratase / 3-hydroxybutyryl-CoA epimerase / enoyl-CoA isomerase: fadB.
Step 11: (S)-3-Hydroxydodecanoyl-CoA <=> 3-Oxododecanoyl-CoA. (S)-3-Hydroxydodecanoyl-CoA + NAD+ <=> 3-Oxododecanoyl-CoA + NADH + H+ (R04741, EC 1.1.1.35). Catalysed by 3-hydroxyacyl-CoA dehydrogenase / enoyl-CoA hydratase / 3-hydroxybutyryl-CoA epimerase: fadJ; 3-hydroxyacyl-CoA dehydrogenase / enoyl-CoA hydratase / 3-hydroxybutyryl-CoA epimerase / enoyl-CoA isomerase: fadB.
Step 12: 3-Oxododecanoyl-CoA <=> Decanoyl-CoA + Acetyl-CoA. Decanoyl-CoA + Acetyl-CoA <=> CoA + 3-Oxododecanoyl-CoA (R04742, EC 2.3.1.16). Catalysed by acetyl-CoA acyltransferase: fadI, fadA.
Step 13: Decanoyl-CoA => trans-Dec-2-enoyl-CoA. Reaction R04754. No gene is listed for this step.
Step 14: trans-Dec-2-enoyl-CoA <=> (S)-Hydroxydecanoyl-CoA. (S)-Hydroxydecanoyl-CoA <=> trans-Dec-2-enoyl-CoA + H2O (R04744, EC 4.2.1.17). Catalysed by 3-hydroxyacyl-CoA dehydrogenase / enoyl-CoA hydratase / 3-hydroxybutyryl-CoA epimerase: fadJ; 3-hydroxyacyl-CoA dehydrogenase / enoyl-CoA hydratase / 3-hydroxybutyryl-CoA epimerase / enoyl-CoA isomerase: fadB.
Step 15: (S)-Hydroxydecanoyl-CoA <=> 3-Oxodecanoyl-CoA. Reaction R04743. No gene is listed for this step.
Step 16: 3-Oxodecanoyl-CoA <=> Octanoyl-CoA + Acetyl-CoA. Octanoyl-CoA + Acetyl-CoA <=> CoA + 3-Oxodecanoyl-CoA (R03778, EC 2.3.1.16). Catalysed by acetyl-CoA acyltransferase: fadI, fadA.
Step 17: Octanoyl-CoA => trans-Oct-2-enoyl-CoA. Reaction R03777. No gene is listed for this step.
Step 18: trans-Oct-2-enoyl-CoA <=> (S)-3-Hydroxyoctanoyl-CoA. (S)-3-Hydroxyoctanoyl-CoA <=> trans-Oct-2-enoyl-CoA + H2O (R04746, EC 4.2.1.17). Catalysed by 3-hydroxyacyl-CoA dehydrogenase / enoyl-CoA hydratase / 3-hydroxybutyryl-CoA epimerase: fadJ; 3-hydroxyacyl-CoA dehydrogenase / enoyl-CoA hydratase / 3-hydroxybutyryl-CoA epimerase / enoyl-CoA isomerase: fadB.
Step 19: (S)-3-Hydroxyoctanoyl-CoA <=> 3-Oxooctanoyl-CoA. (S)-3-Hydroxyoctanoyl-CoA + NAD+ <=> 3-Oxooctanoyl-CoA + NADH + H+ (R04745, EC 1.1.1.35). Catalysed by 3-hydroxyacyl-CoA dehydrogenase / enoyl-CoA hydratase / 3-hydroxybutyryl-CoA epimerase: fadJ; 3-hydroxyacyl-CoA dehydrogenase / enoyl-CoA hydratase / 3-hydroxybutyryl-CoA epimerase / enoyl-CoA isomerase: fadB.
Step 20: 3-Oxooctanoyl-CoA <=> Hexanoyl-CoA + Acetyl-CoA. Hexanoyl-CoA + Acetyl-CoA <=> CoA + 3-Oxooctanoyl-CoA (R04747, EC 2.3.1.16). Catalysed by acetyl-CoA acyltransferase: fadI, fadA.
Step 21: Hexanoyl-CoA => trans-Hex-2-enoyl-CoA. Reaction R04751. No gene is listed for this step.
Step 22: trans-Hex-2-enoyl-CoA <=> (S)-Hydroxyhexanoyl-CoA. (S)-Hydroxyhexanoyl-CoA <=> trans-Hex-2-enoyl-CoA + H2O (R04749, EC 4.2.1.17). Catalysed by 3-hydroxyacyl-CoA dehydrogenase / enoyl-CoA hydratase / 3-hydroxybutyryl-CoA epimerase: fadJ; 3-hydroxyacyl-CoA dehydrogenase / enoyl-CoA hydratase / 3-hydroxybutyryl-CoA epimerase / enoyl-CoA isomerase: fadB.
Step 23: (S)-Hydroxyhexanoyl-CoA <=> 3-Oxohexanoyl-CoA. (S)-Hydroxyhexanoyl-CoA + NAD+ <=> 3-Oxohexanoyl-CoA + NADH + H+ (R04748, EC 1.1.1.35). Catalysed by 3-hydroxyacyl-CoA dehydrogenase / enoyl-CoA hydratase / 3-hydroxybutyryl-CoA epimerase: fadJ; 3-hydroxyacyl-CoA dehydrogenase / enoyl-CoA hydratase / 3-hydroxybutyryl-CoA epimerase / enoyl-CoA isomerase: fadB.
Step 24: 3-Oxohexanoyl-CoA <=> Butanoyl-CoA + Acetyl-CoA. Acetyl-CoA + Butanoyl-CoA <=> CoA + 3-Oxohexanoyl-CoA (R01177, EC 2.3.1.16). Catalysed by acetyl-CoA acyltransferase: fadI, fadA.
Step 25: Butanoyl-CoA => Crotonoyl-CoA. Reaction R01175. No gene is listed for this step.
Step 26: Crotonoyl-CoA <=> (S)-3-Hydroxybutanoyl-CoA. (S)-3-Hydroxybutanoyl-CoA <=> Crotonoyl-CoA + H2O (R03026, EC 4.2.1.17). Catalysed by 3-hydroxyacyl-CoA dehydrogenase / enoyl-CoA hydratase / 3-hydroxybutyryl-CoA epimerase: fadJ; 3-hydroxyacyl-CoA dehydrogenase / enoyl-CoA hydratase / 3-hydroxybutyryl-CoA epimerase / enoyl-CoA isomerase: fadB.
Step 27: (S)-3-Hydroxybutanoyl-CoA <=> Acetoacetyl-CoA. (S)-3-Hydroxybutanoyl-CoA + NAD+ <=> Acetoacetyl-CoA + NADH + H+ (R01975, EC 1.1.1.35). Catalysed by 3-hydroxyacyl-CoA dehydrogenase / enoyl-CoA hydratase / 3-hydroxybutyryl-CoA epimerase: fadJ; 3-hydroxyacyl-CoA dehydrogenase / enoyl-CoA hydratase / 3-hydroxybutyryl-CoA epimerase / enoyl-CoA isomerase: fadB.
Step 28: Acetoacetyl-CoA <=> Acetyl-CoA. 2 Acetyl-CoA <=> CoA + Acetoacetyl-CoA (R00238, EC 2.3.1.16). Catalysed by acetyl-CoA acyltransferase: fadI, fadA.

[Further reactions]
* Hexadecanoic acid <=> Palmitoyl-CoA. ATP + Hexadecanoic acid + CoA <=> AMP + Palmitoyl-CoA + Diphosphate (R01280, EC 6.2.1.3). Catalysed by long-chain-fatty-acid---CoA ligase: YpAngola_A2933, fadD (YpAngola_A2403).
* (S)-3-Hydroxybutanoyl-CoA <=> (R)-3-Hydroxybutanoyl-CoA (R03276, EC 5.1.2.3). Catalysed by 3-hydroxyacyl-CoA dehydrogenase / enoyl-CoA hydratase / 3-hydroxybutyryl-CoA epimerase: fadJ; 3-hydroxyacyl-CoA dehydrogenase / enoyl-CoA hydratase / 3-hydroxybutyryl-CoA epimerase / enoyl-CoA isomerase: fadB.
* Acyl-carrier protein + Long-chain fatty acid <=> Long-chain acyl-[acyl-carrier protein]. ATP + Long-chain fatty acid + Acyl-carrier protein <=> AMP + Diphosphate + Long-chain acyl-[acyl-carrier protein] (R01406, EC 6.2.1.20). Catalysed by acyl-[acyl-carrier-protein]-phospholipid O-acyltransferase / long-chain-fatty-acid--[acyl-carrier-protein] ligase: aas (YpAngola_A3246).
* cis,cis-3,6-Dodecadienoyl-CoA <=> trans,cis-Lauro-2,6-dienoyl-CoA (R04756, EC 5.3.3.8). Catalysed by 3-hydroxyacyl-CoA dehydrogenase / enoyl-CoA hydratase / 3-hydroxybutyryl-CoA epimerase / enoyl-CoA isomerase: fadB.
* Primary alcohol <=> Aldehyde. Primary alcohol + NAD+ <=> Aldehyde + NADH + H+ (R00623, EC 1.1.1.1). Catalysed by S-(hydroxymethyl)glutathione dehydrogenase / alcohol dehydrogenase: YpAngola_A3011; acetaldehyde dehydrogenase / alcohol dehydrogenase: adhE (YpAngola_A2165).

Name of this pathway: Fatty acid degradation - Yersinia pestis Angola
KEGG pathway ypg00071
Class: Metabolism > Lipid metabolism

[Modules complete in this genome]
* beta-Oxidation, acyl-CoA synthesis (M00086)
